Pathway: Sphingolipid metabolism - Enterobacter hormaechei CAV1176
KEGG pathway ehm00600
Organism: Enterobacter hormaechei CAV1176 (Prokaryotes > Bacteria > Enterobacteria > Enterobacter)
Genes are placed on KEGG's reference pathway by orthology. The organism may not use every step.
Class: Metabolism > Lipid metabolism

Reactions
* Digalactosylceramide => Galactosylceramide. Digalactosylceramide + H2O <=> Galactosylceramide + D-Galactose (R04019, EC 3.2.1.22). Catalysed by alpha-galactosidase: AB284_04635.
* Lactosylceramide => Glucosylceramide. Lactosylceramide + H2O <=> Glucosylceramide + D-Galactose (R03355, EC 3.2.1.23). Catalysed by beta-galactosidase: lacZ (AB284_06495), lacZ (AB284_19850).
* Gangliotriaosylceramide-II3 sulfate => Lactosylceramide sulfate. Gangliotriaosylceramide-II3 sulfate + H2O <=> Lactosylceramide sulfate + N-Acetyl-D-galactosamine (R12963, EC 3.2.1.52). Catalysed by hexosaminidase: AB284_22550.
* Globoside => alpha-D-Galactosyl-(1->4)-beta-D-galactosyl-(1->4)-beta-D-glucosyl-(1<->1)-ceramide. alpha-D-Galactosyl-(1->4)-beta-D-galactosyl-(1->4)-beta-D-glucosyl-(1<->1)-ceramide + N-Acetyl-D-galactosamine <=> Globoside + H2O (R04184, EC 3.2.1.52). Catalysed by hexosaminidase: AB284_22550.
* alpha-D-Galactosyl-(1->4)-beta-D-galactosyl-(1->4)-beta-D-glucosyl-(1<->1)-ceramide => Lactosylceramide. alpha-D-Galactosyl-(1->4)-beta-D-galactosyl-(1->4)-beta-D-glucosyl-(1<->1)-ceramide + H2O <=> D-Galactose + Lactosylceramide (R03618, EC 3.2.1.22). Catalysed by alpha-galactosidase: AB284_04635.
* N-Acetyl-D-galactosaminyl-(N-acetylneuraminyl)-D-galactosyl-D-glucosylceramide => GM3. N-Acetyl-D-galactosaminyl-(N-acetylneuraminyl)-D-galactosyl-D-glucosylceramide + H2O <=> GM3 + N-Acetyl-D-galactosamine (R04586, EC 3.2.1.52). Catalysed by hexosaminidase: AB284_22550.
* GA2 => Lactosylceramide. GA2 + H2O <=> Lactosylceramide + N-Acetyl-D-galactosamine (R03492, EC 3.2.1.52). Catalysed by hexosaminidase: AB284_22550.
